Cardiolipin Biosynthesis CL(16:0/16:0/20:4(5Z,8Z,11Z,14Z)/20:4(5Z,8Z,11Z,14Z)) (SMP0068470, PW069483)

Organism: Mus musculus
Category: Metabolic

Summary:
Cardiolipin (CL) is an important component of the inner mitochondrial membrane where it constitutes about 20% of the total lipid composition. It is essential for the optimal function of numerous enzymes that are involved in mitochondrial energy metabolism (Wikipedia). Cardiolipin biosynthesis occurs mainly in the mitochondria, but there also exists an alternative synthesis route for CDP-diacylglycerol that takes place in the endoplasmic reticulum. This second route may supplement this pathway. All membrane-localized enzymes are coloured dark green in the image. First, dihydroxyacetone phosphate (or glycerone phosphate) from glycolysis is used by the cytosolic enzyme glycerol-3-phosphate dehydrogenase [NAD(+)] to synthesize sn-glycerol 3-phosphate. Second, the mitochondrial outer membrane enzyme glycerol-3-phosphate acyltransferase esterifies an acyl-group to the sn-1 position of sn-glycerol 3-phosphate to form 1-acyl-sn-glycerol 3-phosphate (lysophosphatidic acid or LPA). Third, the enzyme 1-acyl-sn-glycerol-3-phosphate acyltransferase converts LPA into phosphatidic acid (PA or 1,2-diacyl-sn-glycerol 3-phosphate) by esterifying an acyl-group to the sn-2 position of the glycerol backbone. PA is then transferred to the inner mitochondrial membrane to continue cardiolipin synthesis. Fourth, magnesium-dependent phosphatidate cytidylyltransferase catalyzes the conversion of PA into CDP-diacylglycerol. Fifth, CDP-diacylglycerol--glycerol-3-phosphate 3-phosphatidyltransferase synthesizes phosphatidylglycerophosphate (PGP). Sixth, phosphatidylglycerophosphatase and protein-tyrosine phosphatase dephosphorylates PGP to form phosphatidylglycerol (PG). Last, cardiolipin synthase catalyzes the synthesis of cardiolipin by transferring a phosphatidyl group from a second CDP-diacylglycerol to PG. It requires a divalent metal cation cofactor.

Proteins:
Glycerol-3-phosphate acyltransferase 1, mitochondrial (Gpam, Q61586); Phosphatidylglycerophosphatase and protein-tyrosine phosphatase 1 (Ptpmt1, Q66GT5); CDP-diacylglycerol--glycerol-3-phosphate 3-phosphatidyltransferase, mitochondrial (Pgs1, Q8BHF7); Phosphatidate cytidylyltransferase 2 (Cds2, Q99L43); 1-acyl-sn-glycerol-3-phosphate acyltransferase epsilon (Agpat5, Q9D1E8); Cardiolipin synthase (CMP-forming) (Crls1, Q80ZM8); Glycerol-3-phosphate dehydrogenase [NAD(+)], cytoplasmic (Gpd1, P13707)

Metabolites:
CDP-DG(16:0/16:0); CDP-DG(20:4(5Z,8Z,11Z,14Z)/20:4(5Z,8Z,11Z,14Z)); CL(16:0/16:0/20:4(5Z,8Z,11Z,14Z)/20:4(5Z,8Z,11Z,14Z)); Coenzyme A; Cytidine monophosphate; Cytidine triphosphate; Dihydroxyacetone phosphate; Glycerol 3-phosphate; Hydrogen Ion; LPA(16:0/0:0); NAD; NADH; PA(16:0/16:0); PG(16:0/16:0); PGP(16:0/16:0); Palmityl-CoA; Phosphate; Pyrophosphate; Water

Steps:
1. NADH + Dihydroxyacetone phosphate + Hydrogen Ion => NAD + Glycerol 3-phosphate; catalyst: Glycerol-3-phosphate dehydrogenase [NAD(+)], cytoplasmic (Gpd1)
2. Palmityl-CoA + Glycerol 3-phosphate => Coenzyme A + LPA(16:0/0:0); catalyst: Glycerol-3-phosphate acyltransferase 1, mitochondrial (Gpam)
3. Palmityl-CoA + LPA(16:0/0:0) => Coenzyme A + PA(16:0/16:0); catalyst: 1-acyl-sn-glycerol-3-phosphate acyltransferase epsilon (Agpat5)
4. Transport: PA(16:0/16:0) [Mitochondrial Outer Membrane] => PA(16:0/16:0) [Mitochondrial Inner Membrane]
5. Cytidine triphosphate + PA(16:0/16:0) => Pyrophosphate + CDP-DG(16:0/16:0); catalyst: Phosphatidate cytidylyltransferase 2 (Cds2); EC 2.7.7.41
6. Glycerol 3-phosphate + CDP-DG(16:0/16:0) => Cytidine monophosphate + PGP(16:0/16:0); catalyst: CDP-diacylglycerol--glycerol-3-phosphate 3-phosphatidyltransferase, mitochondrial (Pgs1); EC 2.7.8.5
7. Water + PGP(16:0/16:0) => PG(16:0/16:0) + Phosphate; catalyst: Phosphatidylglycerophosphatase and protein-tyrosine phosphatase 1 (Ptpmt1)
8. PG(16:0/16:0) + CDP-DG(20:4(5Z,8Z,11Z,14Z)/20:4(5Z,8Z,11Z,14Z)) => Cytidine monophosphate + CL(16:0/16:0/20:4(5Z,8Z,11Z,14Z)/20:4(5Z,8Z,11Z,14Z)); catalyst: Cardiolipin synthase (CMP-forming) (Crls1)

Linked pathways:
Glycolysis via Dihydroxyacetone phosphate